Path2Models BMID000000141874: Phosphonate and phosphinate metabolism
Organism: Sphaerobacter thermophilus (strain DSM 20745 / S 6022)
2 reactions and 2 genes.
The model assigns no subsystems; reactions are grouped by the KEGG pathway of their KEGG reaction, so a group may be only a fragment of its pathway. Arrows are two-way because the pipeline did not curate directions.

1. acetyl-CoA:demethylphosphinothricin N-acetyltransferase, EC 2.3.1.-
   H(+) + CoA + N-acetyl demethylphosphinothricin ⇌ acetyl-CoA(4-) + demethyl-phosphinothricin  (intracellular)
   Genes: Sthe_3059

2. alpha-D-Ribose-1,2-cyclic-phosphate-5-phosphate + H2O <=> D-Ribose 1,5-bisphosphate, EC 3.1.4.55
   kegg_C20440 + H2O ⇌ alpha-D-ribose 1,5-bisphosphate  (intracellular)
   Genes: Sthe_0197